One subsystem of bin9.mdl (vicru93/Community-scale-metabolic-modelling-in-AD), a genome-scale metabolic model of an organism or community that the file does not name: 12 reactions and 34 genes.
The model file names no subsystems; reactions are grouped by the subsystem or pathway that their identifiers have in BiGG, VMH, KEGG or MetaCyc, so a group may be only a fragment of its pathway.

1. Carbon-dioxide:ammonia ligase (ADP-forming,carbamate-phosphorylating), EC 6.3.4.16
   H2O + 2 ATP + CO2 + NH3 -> 2 ADP + Phosphate + 3 H+ + Carbamoylphosphate  (cytosol)
   Genes: bin9_SPAdes_re-assembly_contigs.fa_assembly.RAST.CDS.467 and bin9_SPAdes_re-assembly_contigs.fa_assembly.RAST.CDS.467_mRNA

2. L-Citrulline:L-aspartate ligase (AMP-forming), EC 6.3.4.5
   ATP + L-Aspartate + Citrulline -> PPi + AMP + 2 H+ + L-Argininosuccinate  (cytosol)
   Genes: bin9_SPAdes_re-assembly_contigs.fa_assembly.RAST.CDS.1333_mRNA and bin9_SPAdes_re-assembly_contigs.fa_assembly.RAST.CDS.1333

3. 2-(Nomega-L-arginino)succinate arginine-lyase (fumarate-forming), EC 4.3.2.1
   L-Argininosuccinate <-> L-Arginine + Fumarate  (cytosol)
   Genes: bin9_SPAdes_re-assembly_contigs.fa_assembly.RAST.CDS.1415_mRNA and bin9_SPAdes_re-assembly_contigs.fa_assembly.RAST.CDS.1415

4. L-aspartate:L-glutamine amido-ligase (AMP-forming), EC 6.3.5.4
   H2O + ATP + L-Aspartate + L-Glutamine -> PPi + AMP + L-Glutamate + 2 H+ + L-Asparagine  (cytosol)
   Genes: bin9_SPAdes_re-assembly_contigs.fa_assembly.RAST.CDS.1214_mRNA and bin9_SPAdes_re-assembly_contigs.fa_assembly.RAST.CDS.1214

5. L-glutamine:D-fructose-6-phosphate isomerase (deaminating), EC 2.6.1.16
   L-Glutamine + D-fructose-6-phosphate <-> L-Glutamate + D-Glucosamine phosphate  (cytosol)
   Genes: bin9_SPAdes_re-assembly_contigs.fa_assembly.RAST.CDS.678 and bin9_SPAdes_re-assembly_contigs.fa_assembly.RAST.CDS.678_mRNA

6. L-Glutamate:ammonia ligase (ADP-forming), EC 6.3.1.2
   ATP + NH3 + L-Glutamate -> ADP + Phosphate + L-Glutamine + H+  (cytosol)
   Genes: bin9_SPAdes_re-assembly_contigs.fa_assembly.RAST.CDS.1593_mRNA and bin9_SPAdes_re-assembly_contigs.fa_assembly.RAST.CDS.1593 and bin9_SPAdes_re-assembly_contigs.fa_assembly.RAST.CDS.232 and bin9_SPAdes_re-assembly_contigs.fa_assembly.RAST.CDS.232_mRNA and bin9_SPAdes_re-assembly_contigs.fa_assembly.RAST.CDS.1639 and bin9_SPAdes_re-assembly_contigs.fa_assembly.RAST.CDS.1639_mRNA

7. L-Glutamine amidohydrolase, EC 6.3.5.5, 3.5.1.2, 6.3.5.4, 3.5.1.38
   H2O + L-Glutamine -> NH3 + L-Glutamate  (cytosol)
   Genes: bin9_SPAdes_re-assembly_contigs.fa_assembly.RAST.CDS.530 and bin9_SPAdes_re-assembly_contigs.fa_assembly.RAST.CDS.530_mRNA and bin9_SPAdes_re-assembly_contigs.fa_assembly.RAST.CDS.531_mRNA and bin9_SPAdes_re-assembly_contigs.fa_assembly.RAST.CDS.531

8. L-Glutamate:NADP+ oxidoreductase (deaminating), EC 1.4.1.4, 1.4.1.3
   H2O + NADP + L-Glutamate <-> NADPH + NH3 + 2-Oxoglutarate + H+  (cytosol)
   Genes: bin9_SPAdes_re-assembly_contigs.fa_assembly.RAST.CDS.937_mRNA and bin9_SPAdes_re-assembly_contigs.fa_assembly.RAST.CDS.937 and bin9_SPAdes_re-assembly_contigs.fa_assembly.RAST.CDS.793_mRNA and bin9_SPAdes_re-assembly_contigs.fa_assembly.RAST.CDS.793 and bin9_SPAdes_re-assembly_contigs.fa_assembly.RAST.CDS.613_mRNA and bin9_SPAdes_re-assembly_contigs.fa_assembly.RAST.CDS.613

9. L-Aspartate:2-oxoglutarate aminotransferase, EC 2.6.1.1
   2-Oxoglutarate + L-Aspartate <-> L-Glutamate + Oxaloacetate  (cytosol)
   Genes: (bin9_SPAdes_re-assembly_contigs.fa_assembly.RAST.CDS.767 and bin9_SPAdes_re-assembly_contigs.fa_assembly.RAST.CDS.393 and bin9_SPAdes_re-assembly_contigs.fa_assembly.RAST.CDS.1863 and bin9_SPAdes_re-assembly_contigs.fa_assembly.RAST.CDS.1863_mRNA) or bin9_SPAdes_re-assembly_contigs.fa_assembly.RAST.CDS.393 or (bin9_SPAdes_re-assembly_contigs.fa_assembly.RAST.CDS.1312_mRNA and bin9_SPAdes_re-assembly_contigs.fa_assembly.RAST.CDS.1980 and bin9_SPAdes_re-assembly_contigs.fa_assembly.RAST.CDS.1312 and bin9_SPAdes_re-assembly_contigs.fa_assembly.RAST.CDS.1980_mRNA)

10. L-Glutamate:NADP+ oxidoreductase (transaminating), EC 1.4.1.13
   NADP + 2 L-Glutamate <-> NADPH + 2-Oxoglutarate + L-Glutamine + H+  (cytosol)
   Genes: bin9_SPAdes_re-assembly_contigs.fa_assembly.RAST.CDS.937_mRNA and bin9_SPAdes_re-assembly_contigs.fa_assembly.RAST.CDS.937 and bin9_SPAdes_re-assembly_contigs.fa_assembly.RAST.CDS.793_mRNA and bin9_SPAdes_re-assembly_contigs.fa_assembly.RAST.CDS.793 and bin9_SPAdes_re-assembly_contigs.fa_assembly.RAST.CDS.613_mRNA and bin9_SPAdes_re-assembly_contigs.fa_assembly.RAST.CDS.613

11. L-Alanine:2-oxoglutarate aminotransferase, EC 2.6.1.2
   Pyruvate + L-Glutamate -> 2-Oxoglutarate + L-Alanine  (cytosol)

12. L-Alanine:glyoxylate aminotransferase, EC 2.6.1.44
   L-Alanine + Glyoxalate -> Pyruvate + Glycine  (cytosol)

Subsystem: Alanine, aspartate and glutamate metabolism